AGORA2 Staphylococcus aureus subsp aureus IS 189: Tryptophan metabolism
Organism: Staphylococcus aureus subsp aureus IS 189
9 reactions and 14 genes.

1. Acetyl Coenzyme A C-Acetyltransferase (ACACT1r), EC 2.3.1.9
   2 Acetyl-CoA <-> Acetoacetyl-CoA + CoA  (cytosol)
   Genes: (IS189_2201 or IS189_0450 or IS189_1925) or (IS189_1925 or IS189_0450)

2. anthranilate synthase (ANS), EC 4.1.3.27
   chorismate + L-glutamine -> anthranilate + L-glutamate + H+ + Pyruvate  (cytosol)
   Genes: 904787.3.745_2.peg or 904787.3.746_1.peg

3. anthranilate phosphoribosyltransferase (ANPRT), EC 2.4.2.18
   anthranilate + 5-Phospho-alpha-D-ribose 1-diphosphate -> Diphosphate + N-(5-Phospho-D-ribosyl)anthranilate  (cytosol)
   Genes: 904787.3.744_5.peg

4. phosphoribosylanthranilate isomerase (PRAI), EC 5.3.1.24
   N-(5-Phospho-D-ribosyl)anthranilate <-> 1-(2-Carboxyphenylamino)-1-deoxy-D-ribulose 5-phosphate  (cytosol)
   Genes: 904787.3.742_6.peg

5. indole-3-glycerol-phosphate synthase (IGPS), EC 4.1.1.48
   1-(2-Carboxyphenylamino)-1-deoxy-D-ribulose 5-phosphate + H+ -> C-(3-Indolyl)-glycerol 3-phosphate + CO2 + H2O  (cytosol)
   Genes: 904787.3.743_9.peg

6. tryptophan synthase (indoleglycerol phosphate) (TRPS1), EC 4.2.1.20
   C-(3-Indolyl)-glycerol 3-phosphate + L-serine -> Glyceraldehyde 3-phosphate + H2O + L-tryptophan  (cytosol)
   Genes: 904787.3.740_10.peg or 904787.3.741_11.peg

7. (1S,2R)-1-C-(indol-3-yl)glycerol 3-phosphate (TRPS3r), EC 4.2.1.20
   C-(3-Indolyl)-glycerol 3-phosphate <-> Glyceraldehyde 3-phosphate + Indole  (cytosol)
   Genes: IS189_0317 and IS189_0318

8. tryptophan synthase (indole) (TRPS2), EC 4.2.1.122, 4.2.1.20
   Indole + L-serine -> H2O + L-tryptophan  (cytosol)
   Genes: IS189_0318 and IS189_0317

9. anthranilate synthase 2 (ANS2), EC 4.1.3.27
   chorismate + Ammonium -> anthranilate + H2O + H+ + Pyruvate  (cytosol)
   Genes: IS189_0322 and IS189_0323

Genes: IS189_2201, IS189_0450, IS189_1925, 904787.3.744_5.peg, 904787.3.745_2.peg, 904787.3.746_1.peg, IS189_0322, IS189_0323, 904787.3.743_9.peg, 904787.3.742_6.peg, 904787.3.740_10.peg, 904787.3.741_11.peg, IS189_0318, IS189_0317